Nucleotide salvage pathway in Enterococcus faecium 7330381 1
Subsystem of AGORA2 Enterococcus faecium 7330381 1, a genome-scale metabolic model of Enterococcus faecium 7330381 1, version 2.01. It holds 4 reactions and 4 genes.

reaction | equation | compartment | EC | gene rule | PMID
ADPT: Adenine Phosphoribosyltransferase | Adenine + 5-Phospho-alpha-D-ribose 1-diphosphate → AMP + Diphosphate | cytosol | 2.4.2.7, 2.4.2.8 | SE5_RS12590 | -
GUAPRT: Guanine Phosphoribosyltransferase | Guanine + 5-Phospho-alpha-D-ribose 1-diphosphate → GMP + Diphosphate | cytosol | 2.4.2.22, 2.4.2.7, 2.4.2.8 | SE5_RS09910 | -
HXPRT: Hypoxanthine Phosphoribosyltransferase (Hypoxanthine) | Hypoxanthine + 5-Phospho-alpha-D-ribose 1-diphosphate → IMP + Diphosphate | cytosol | 2.4.2.8 | SE5_RS09910 | -
UPPRT: uracil phosphoribosyltransferase | 5-Phospho-alpha-D-ribose 1-diphosphate + uracil → Diphosphate + UMP | cytosol | 2.4.2.9 | (SE5_RS03670 or SE5_RS12790) and SE5_RS12790 | -

Genes: SE5_RS12590, SE5_RS09910, SE5_RS03670, SE5_RS12790